Valine, leucine and isoleucine biosynthesis in Staphylococcus epidermidis RP62A
Subsystem of 176279.9 (emmamglass/Bacterial_Pathogens_GENRE_Database), a genome-scale metabolic model of Staphylococcus epidermidis RP62A. It holds 16 reactions and 9 genes.
The model file names no subsystems; reactions are grouped by the subsystem or pathway that their identifiers have in BiGG, VMH, KEGG or MetaCyc, so a group may be only a fragment of its pathway.
Gene identifiers with a prefix, such as sep:SE1655, appear to be sequence matches in KEGG and can belong to other species.

reaction | equation | compartment | EC | gene rule | PMID
(S)-2-acetolactate pyruvate-lyase (carboxylating) | 2 Pyruvate + H+ -> CO2 + (2S)-2-hydroxy-2-methyl-3-oxobutanoate | cytosol | 2.2.1.6, 4.1.3.18 | sep:SE1655 or ser:SERP2155 or ser:SERP1667 | -
(R)-2,3-Dihydroxy-3-methylbutanoate:NADP+ oxidoreductase (isomerizing) | NADPH + H+ + (2S)-2-hydroxy-2-methyl-3-oxobutanoate <-> (2R)-2,3-dihydroxy-3-methylbutanoate + NADP | cytosol | 1.1.1.86 | ser:SERP1668 | -
(R)-2,3-Dihydroxy-3-methylbutanoate hydro-lyase | (2R)-2,3-dihydroxy-3-methylbutanoate -> H2O + 3-Methyl-2-oxobutanoate | cytosol | 4.2.1.9 | ser:SERP1665 | -
2-Isopropylmalate Synthase | H2O + Acetyl-CoA + 3-Methyl-2-oxobutanoate -> CoA + H+ + 2-Isopropylmalate | cytosol | 2.3.3.13, 4.1.3.12 | ser:SERP1669 | -
Isopropylmalate Isomerase | 2-Isopropylmalate <-> 2-Isopropylmaleate + H2O | cytosol | 4.2.1.33 | ser:SERP1671 or ser:SERP1672 | -
Isopropylmalate Isomerase | 3-Isopropylmalate <-> H2O + 2-Isopropylmaleate | cytosol | 4.2.1.33 | ser:SERP1671 or ser:SERP1672 | -
(S)-2-Acetolactate methylmutase | (2S)-2-hydroxy-2-methyl-3-oxobutanoate <-> 2-Oxo-3-hydroxyisovalerate | cytosol | 1.1.1.86, 5.4.99.3 | ser:SERP1668 | -
(R)-2,3-Dihydroxy-3-methylbutanoate:NADP+ oxidoreductase | NADP + 2,3-Dihydroxy-isovalerate <-> NADPH + H+ + 2-Oxo-3-hydroxyisovalerate | cytosol | 1.1.1.86 | ser:SERP1668 | -
(R)-2,3-Dihydroxy-3-methylpentanoate:NADP+ oxidoreductase | 2,3-Dihydroxy-3-methylvalerate + NADP <-> NADPH + H+ + (R)-3-Hydroxy-3-methyl-2-oxopentanoate | cytosol | 1.1.1.86 | ser:SERP1668 | -
(S)-2-Aceto-2-hydroxybutanoate:NADP+ oxidoreductase (isomerizing) | 2-Aceto-2-hydroxybutanoate <-> (R)-3-Hydroxy-3-methyl-2-oxopentanoate | cytosol | 1.1.1.86, 5.4.99.3 | ser:SERP1668 | -
(R)-2-Methylmalate Hydro-Lyase | D-Citramalate <-> H2O + Citraconate | cytosol | 4.2.1.35 | ser:SERP1671 or ser:SERP1672 | -
2-methylmaleate hydratase | Citraconate + H2O <-> D-erythro-3-Methylmalate | cytosol | - | ser:SERP1671 or ser:SERP1672 | -
(2R,3S)-3-methylmalate:NAD+ oxidoreductase | NAD + D-erythro-3-Methylmalate -> NADH + CO2 + 2-Oxobutyrate | cytosol | 1.1.1.85 | ser:SERP1670 | -
Acetolactate Synthase | Pyruvate + H+ + 2-Oxobutyrate <-> CO2 + 2-Aceto-2-hydroxybutanoate | cytosol | 2.2.1.6 | sep:SE1655 or ser:SERP2155 or ser:SERP1667 | -
Dihydroxy-Acid Dehydratase | 2,3-Dihydroxy-3-methylvalerate -> H2O + 3MOP | cytosol | 4.2.1.9 | ser:SERP1665 | -
(2R,3S)-3-isopropylmalate:NAD+ oxidoreductase | NAD + 3-Isopropylmalate <-> 2-isopropyl-3-oxosuccinate + NADH + H+ | cytosol | 1.1.1.85 | ser:SERP1670 | -

Genes: sep:SE1655, ser:SERP2155, ser:SERP1667, ser:SERP1668, ser:SERP1671, ser:SERP1672, ser:SERP1665, ser:SERP1670, ser:SERP1669